Terpenoid backbone biosynthesis in Bacteroides cellulosilyticus DSM 14838
Subsystem of AGORA2 Bacteroides cellulosilyticus DSM 14838, a genome-scale metabolic model of Bacteroides cellulosilyticus DSM 14838, version 2.01. It holds 10 reactions and 7 genes.

1. 1-deoxy-D-xylulose 5-phosphate synthase (DXPS), EC 4.1.3.37
   Glyceraldehyde 3-phosphate + H+ + Pyruvate → CO2 + 1-deoxy-D-xylulose 5-phosphate  (cytosol)
   Genes: 537012.5.2783.peg
   MetaNetX MNXR55306

2. 1-deoxy-D-xylulose reductoisomerase, reversible (DXPRIr), EC 1.1.1.267
   1-deoxy-D-xylulose 5-phosphate + H+ + NADPH ⇌ 2-C-methyl-D-erythritol 4-phosphate + NADP+  (cytosol)
   Genes: 537012.5.peg.4859
   MetaNetX MNXR1818

3. 2-C-methyl-D-erythritol 4-phosphate cytidylyltransferase (MEPCT), EC 2.7.7.60
   2-C-methyl-D-erythritol 4-phosphate + CTP + H+ → 4-(cytidine 5-diphospho)-2-C-methyl-D-erythritol + Diphosphate  (cytosol)
   Genes: 537012.5.peg.674
   MetaNetX MNXR69431

4. 4-(cytidine 5-diphospho)-2-C-methyl-D-erythritol kinase (CDPMEK), EC 2.7.1.148
   4-(cytidine 5-diphospho)-2-C-methyl-D-erythritol + ATP → 2-phospho-4-(cytidine 5-diphospho)-2-C-methyl-D-erythritol + ADP + H+  (cytosol)
   Genes: 537012.5.peg.3859
   MetaNetX MNXR1102

5. 2-C-methyl-D-erythritol 2,4-cyclodiphosphate synthase (MECDPS), EC 4.6.1.12
   2-phospho-4-(cytidine 5-diphospho)-2-C-methyl-D-erythritol → 2-C-methyl-D-erythritol 2,4-cyclodiphosphate + CMP  (cytosol)
   Genes: 537012.5.peg.921
   MetaNetX MNXR3474

6. 2C-methyl-D-erythritol 2,4 cyclodiphosphate dehydratase (MECDPDH2), EC 1.17.7.1
   2-C-methyl-D-erythritol 2,4-cyclodiphosphate + NADH → 1-hydroxy-2-methyl-2-(E)-butenyl 4-diphosphate + H2O + NAD+  (cytosol)
   Genes: 537012.5.peg.2200
   MetaNetX MNXR55700

7. 1-hydroxy-2-methyl-2-(E)-butenyl 4-diphosphate reductase (dmpp) (DMPPS), EC 1.17.1.2
   1-hydroxy-2-methyl-2-(E)-butenyl 4-diphosphate + H+ + NADH → Dimethylallyl diphosphate + H2O + NAD+  (cytosol)
   Genes: 537012.5.peg.828
   MetaNetX MNXR68731

8. 4-hydroxy-3-methylbut-2-enyl diphosphate reductase (NADP), reversible (DMPPS2r), EC 1.17.1.2
   1-hydroxy-2-methyl-2-(E)-butenyl 4-diphosphate + H+ + NADPH ⇌ Dimethylallyl diphosphate + H2O + NADP+  (cytosol)
   Genes: 537012.5.peg.828
   MetaNetX MNXR71767

9. 1-hydroxy-2-methyl-2-(E)-butenyl 4-diphosphate reductase (ipdp) (IPDPS), EC 1.17.1.2
   1-hydroxy-2-methyl-2-(E)-butenyl 4-diphosphate + H+ + NADH → H2O + Isopentenyl diphosphate + NAD+  (cytosol)
   Genes: 537012.5.peg.828
   MetaNetX MNXR55660

10. isopentenyl-diphosphateNAD(P)+ oxidoreductase (IPDPS2), EC 1.17.1.2
   1-hydroxy-2-methyl-2-(E)-butenyl 4-diphosphate + H+ + NADPH → H2O + Isopentenyl diphosphate + NADP+  (cytosol)
   Genes: 537012.5.peg.828
   MetaNetX MNXR57060

Genes: 537012.5.peg.3859, 537012.5.peg.828, 537012.5.peg.4859, 537012.5.2783.peg, 537012.5.peg.2200, 537012.5.peg.921, 537012.5.peg.674